Path2Models BMID000000142203: Valine, leucine and isoleucine degradation
Organism: Bacillus thuringiensis HD-771
22 reactions and 26 genes.
The model assigns no subsystems; reactions are grouped by the KEGG pathway of their KEGG reaction, so a group may be only a fragment of its pathway. Arrows are two-way because the pipeline did not curate directions.

1. Acetyl-CoA:acetyl-CoA C-acetyltransferase (MNXR341_i), EC 2.3.1.16, 2.3.1.9
   CoA + acetoacetyl-CoA(4-) <-> 2 acetyl-CoA(4-)  (intracellular)
   Genes: BTG_01225 or BTG_21655 or BTG_29305
   KEGG R00238

2. (S)-3-hydroxy-3-methylglutaryl-CoA acetoacetate-lyase (acetyl-CoA-forming) (MNXR2984_i), EC 4.1.3.4
   acetoacetate + acetyl-CoA(4-) <-> (3S)-3-hydroxy-3-methylglutaryl-CoA(5-)  (intracellular)
   Genes: BTG_07005
   KEGG R01360

3. R07599 (MNXR60443_i), EC 1.2.4.4
   2 H(+) + 3-methyl-2-oxobutanoate + Thiamine diphosphate <-> CO(2) + 2-Methyl-1-hydroxypropyl-TPP  (intracellular)
   Genes: BTG_28590 or BTG_28595
   KEGG R07599

4. R07600 (MNXR60444_i), EC 1.2.4.4
   H(+) + [Dihydrolipoyllysine-residue (2-methylpropanoyl)transferase] S-(2-methylpropanoyl)dihydrolipoyllysine + Thiamine diphosphate <-> 2-Methyl-1-hydroxypropyl-TPP + Enzyme N6-(lipoyl)lysine  (intracellular)
   Genes: BTG_28590 or BTG_28595
   KEGG R07600

5. enzyme N6-(dihydrolipoyl)lysine:NAD+ oxidoreductase (MNXR60456_i), EC 1.8.1.4
   H(+) + NADH(2-) + Enzyme N6-(lipoyl)lysine <-> dihydrolipoylprotein + NAD(+)  (intracellular)
   Genes: BTG_05825 or BTG_28585 or BTG_29580 or BTG_00370 or BTG_00375 or BTG_14475 or BTG_14480 or BTG_28590 or BTG_28595 or BTG_28600 or BTG_05495 or BTG_05500 or BTG_05505 or BTG_29565 or BTG_29570 or BTG_29575
   KEGG R07618

6. (S)-2-methylbutanoyl-CoA:enzyme N6-(dihydrolipoyl)lysine S-(2-methylbutanoyl)transferase (MNXR59455_i), EC 2.3.1.168
   dihydrolipoylprotein + 2-methylbutanoyl-CoA <-> CoA + [Dihydrolipoyllysine-residue (2-methylpropanoyl)transferase] S-(2-methylbutanoyl)dihydrolipoyllysine  (intracellular)
   Genes: BTG_28600 or BTG_05825 or BTG_28585 or BTG_28590 or BTG_28595 or BTG_29580
   KEGG R03174

7. R07604 (MNXR60448_i), EC 1.2.4.4
   H(+) + [Dihydrolipoyllysine-residue (2-methylpropanoyl)transferase] S-(2-methylbutanoyl)dihydrolipoyllysine + Thiamine diphosphate <-> 2-Methyl-1-hydroxybutyl-TPP + Enzyme N6-(lipoyl)lysine  (intracellular)
   Genes: BTG_28590 or BTG_28595 or BTG_05825 or BTG_28585 or BTG_28600 or BTG_29580
   KEGG R07604

8. R07603 (MNXR60447_i), EC 1.2.4.4
   2 H(+) + (S)-3-methyl-2-oxovalerate + Thiamine diphosphate <-> CO(2) + 2-Methyl-1-hydroxybutyl-TPP  (intracellular)
   Genes: BTG_28590 or BTG_28595 or BTG_05825 or BTG_28585 or BTG_28600 or BTG_29580
   KEGG R07603

9. (S)-Methylmalonate semialdehyde:NAD+ oxidoreductase (CoA-propanoylating) (MNXR3609_i), EC 1.2.1.27
   CoA + NAD(+) + (S)-methylmalonate semialdehyde <-> NADH(2-) + CO(2) + propionyl-CoA(4-)  (intracellular)
   Genes: BTG_08375
   KEGG R00935

10. R07601 (MNXR60445_i), EC 1.2.4.4
   2 H(+) + 4-methyl-2-oxopentanoate + Thiamine diphosphate <-> CO(2) + 3-Methyl-1-hydroxybutyl-TPP  (intracellular)
   Genes: BTG_28590 or BTG_28595
   KEGG R07601

11. R07602 (MNXR60446_i), EC 1.2.4.4
   H(+) + [Dihydrolipoyllysine-residue (2-methylpropanoyl)transferase] S-(3-methylbutanoyl)dihydrolipoyllysine + Thiamine diphosphate <-> 3-Methyl-1-hydroxybutyl-TPP + Enzyme N6-(lipoyl)lysine  (intracellular)
   Genes: BTG_28590 or BTG_28595
   KEGG R07602

12. (3R)-beta-leucine:NAD+ oxidoreductase(deaminating) (MNXR15507_i), EC 1.4.1.9
   H2O + (3R)-beta-leucine zwitterion + NAD(+) <-> H(+) + NADH(2-) + NH4(+) + 3-oxo-4-methylpentanoate  (intracellular)
   Genes: BTG_28575
   KEGG R03960

13. L-leucine:NAD+ oxidoreductase (deaminating) (MNXR5732_i), EC 1.4.1.9
   H(+) + NADH(2-) + NH4(+) + 4-methyl-2-oxopentanoate <-> L-leucine zwitterion + H2O + NAD(+)  (intracellular)
   Genes: BTG_28575 or BTG_11545 or BTG_13760
   KEGG R01088

14. L-Leucine:2-oxoglutarate aminotransferase (MNXR31792_i), EC 2.6.1.42, 2.6.1.6, 2.6.1.67
   4-methyl-2-oxopentanoate + L-glutamate <-> L-leucine zwitterion + 2-oxoglutarate  (intracellular)
   Genes: BTG_11545 or BTG_13760 or BTG_28575
   KEGG R01090

15. L-Valine:2-oxoglutarate aminotransferase (MNXR32586_i), EC 2.6.1.42, 2.6.1.6
   3-methyl-2-oxobutanoate + L-glutamate <-> L-valine zwitterion + 2-oxoglutarate  (intracellular)
   Genes: BTG_11545 or BTG_13760 or BTG_28575
   KEGG R01214

16. L-Isoleucine:2-oxoglutarate aminotransferase (MNXR31743_i), EC 2.6.1.42, 2.6.1.67
   2-oxoglutarate + L-isoleucine zwitterion <-> (S)-3-methyl-2-oxovalerate + L-glutamate  (intracellular)
   Genes: BTG_11545 or BTG_13760 or BTG_28575
   KEGG R02199

17. L-Isoleucine:oxygen oxidoreductase (deaminating) (MNXR5949_i), EC 1.4.3.2
   H2O + L-isoleucine zwitterion + dioxygen <-> NH4(+) + hydrogen peroxide + (S)-3-methyl-2-oxovalerate  (intracellular)
   Genes: BTG_11545 or BTG_13760
   KEGG R02197

18. L-Valine:NAD+ oxidoreductase(deaminating) (MNXR14818_i), EC 1.4.1.23, 1.4.1.9
   H(+) + NADH(2-) + NH4(+) + 3-methyl-2-oxobutanoate <-> L-valine zwitterion + H2O + NAD(+)  (intracellular)
   Genes: BTG_28575 or BTG_11545 or BTG_13760
   KEGG R01434

19. L-3-amino-isobutanoate:2-oxoglutarate aminotransferase (MNXR30457_i), EC 2.6.1.22
   2-oxoglutarate + (S)-3-aminoisobutyric acid zwitterion <-> L-glutamate + (S)-methylmalonate semialdehyde  (intracellular)
   Genes: BTG_19320
   KEGG R04188

20. 2-methylpropanoyl-CoA:enzyme N6-(dihydrolipoyl)lysine S-(2-methylpropanoyl)transferase (MNXR15106_i), EC 2.3.1.168
   dihydrolipoylprotein + isobutyryl-CoA <-> CoA + [Dihydrolipoyllysine-residue (2-methylpropanoyl)transferase] S-(2-methylpropanoyl)dihydrolipoyllysine  (intracellular)
   Genes: BTG_28600
   KEGG R02662

21. 3-methylbutanoyl-CoA:enzyme N6-(dihydrolipoyl)lysine S-(3-methylbutanoyl)transferase (MNXR15557_i), EC 2.3.1.168
   dihydrolipoylprotein + isovaleryl-CoA <-> CoA + [Dihydrolipoyllysine-residue (2-methylpropanoyl)transferase] S-(3-methylbutanoyl)dihydrolipoyllysine  (intracellular)
   Genes: BTG_28600
   KEGG R04097

22. Methylmalonyl-CoA epimerase (MNXR3601_i), EC 5.1.99.1
   (R)-methylmalonyl-CoA(5-) <-> (S)-methylmalonyl-CoA(5-)  (intracellular)
   Genes: BTG_10825
   KEGG R02765

Genes: BTG_05825, BTG_28585, BTG_29580, BTG_00370, BTG_00375, BTG_14475, BTG_14480, BTG_28590, BTG_28595, BTG_28600, BTG_05495, BTG_05500, BTG_05505, BTG_29565, BTG_29570, BTG_29575, BTG_01225, BTG_21655, BTG_29305, BTG_07005, BTG_28575, BTG_11545, BTG_13760, BTG_10825, BTG_08375, BTG_19320